Oxidoreduction of electron transfer metabolites in an organism or community that the file does not name
Subsystem of SRR9206445.asm1 (Gibbons-Lab/2021_microbiome_course_data), a genome-scale metabolic model of an organism or community that the file does not name. It holds 3 reactions and 4 genes.
The model file names no subsystems; reactions are grouped by the subsystem or pathway that their identifiers have in BiGG, VMH, KEGG or MetaCyc, so a group may be only a fragment of its pathway.

1. FNRR3
   Oxidized ferredoxin + Hydrogen => Reduced ferredoxin + 2 H+  (cytosol)
   Genes: k141_127_141 or k141_46_28

2. NADH dehydrogenase (ubiquinone-8 & 3.5 protons) (NADH6), EC 1.6.5.3
   4.5 H+ [cytosol] + NADH [cytosol] + Ubiquinone-8 [cytosol] => 3.5 H+ [extracellular space] + NAD+ [cytosol] + Ubiquinol-8 [cytosol]
   Genes: k141_127_140 and k141_127_141 and k141_127_142

3. Succinyl-coA reductase (NADPH) (SSCOARy), EC 1.2.1.76
   H+ + NADPH + Succinyl-CoA <=> CoA + NADP+ + Succinic semialdehyde  (cytosol)

Genes: k141_127_141, k141_46_28, k141_127_140, k141_127_142